Pathway: Biosynthesis of amino acids - Flavobacterium nakdongense
KEGG pathway fnd01230
Organism: Flavobacterium nakdongense (Prokaryotes > Bacteria > Bacteroidota > Flavobacterium)
Derived from the reference map by orthology, which does not show that the pathway is active here.
Only part of this genome's gene assignments is listed here.
Class: Pathway map

This map presents a modular architecture of the biosynthesis pathways of twenty amino acids, which may be viewed as consisting of the core part and its extensions. The core part is the KEGG module for conversion of three-carbon compounds from glyceraldehyde-3P to pyruvate, together with the pathways around serine and glycine. This KEGG module is the most conserved one in the KEGG MODULE database and is found in almost all the completely sequenced genomes. The extensions are the pathways containing the reaction modules RM001, RM033, RM032, and RM002 for biosynthesis of branched-chain amino acids (left) and basic amino acids (bottom), and the pathways for biosynthesis of histidine and aromatic amino acids (top right). It is interesting to note that the so-called essential amino acids that cannot be synthesized in human and other organisms generally appear in these extensions. Furthermore, the bottom extension of basic amino acids appears to be most divergent containing multiple pathways for lysine biosynthesis and multiple gene sets for arginine biosynthesis.

## Valine/isoleucine biosynthesis, pyruvate => valine / 2-oxobutanoate => isoleucine (module M00019, complete in this genome)
Step 1: Pyruvate => (S)-2-Acetolactate. (S)-2-Acetolactate + CO2 <=> 2 Pyruvate (R00226, EC 2.2.1.6). Catalysed by acetolactate synthase I/II/III large subunit: ilvB (RF683_05385); acetolactate synthase I/III small subunit: ilvN (RF683_05380).
Step 2: (S)-2-Acetolactate <=> 3-Hydroxy-3-methyl-2-oxobutanoic acid (R05071, EC 1.1.1.86). Catalysed by ketol-acid reductoisomerase: ilvC (RF683_05375).
Step 3: 3-Hydroxy-3-methyl-2-oxobutanoic acid => (R)-2,3-Dihydroxy-3-methylbutanoate. (R)-2,3-Dihydroxy-3-methylbutanoate + NADP+ <=> 3-Hydroxy-3-methyl-2-oxobutanoic acid + NADPH + H+ (R04440, EC 1.1.1.86). Catalysed by ketol-acid reductoisomerase: ilvC.
* Alternative to steps 2-3: (S)-2-Acetolactate => (R)-2,3-Dihydroxy-3-methylbutanoate. (R)-2,3-Dihydroxy-3-methylbutanoate + NADP+ <=> (S)-2-Acetolactate + NADPH + H+ (R04439, EC 1.1.1.86). Catalysed by ketol-acid reductoisomerase: ilvC.
Step 4: (R)-2,3-Dihydroxy-3-methylbutanoate => 3-Methyl-2-oxobutanoic acid. (R)-2,3-Dihydroxy-3-methylbutanoate <=> 3-Methyl-2-oxobutanoic acid + H2O (R04441, EC 4.2.1.9). Catalysed by dihydroxy-acid dehydratase: ilvD (RF683_05390).
Step 5: 3-Methyl-2-oxobutanoic acid <=> L-Valine. L-Valine + 2-Oxoglutarate <=> 3-Methyl-2-oxobutanoic acid + L-Glutamate (R01214, EC 2.6.1.42). Catalysed by branched-chain amino acid aminotransferase: RF683_04165.
Step 6: New starting compound: 2-Oxobutanoate => (S)-2-Aceto-2-hydroxybutanoate. Pyruvate + 2-Oxobutanoate <=> (S)-2-Aceto-2-hydroxybutanoate + CO2 (R08648, EC 2.2.1.6). Catalysed by acetolactate synthase I/II/III large subunit: ilvB; acetolactate synthase I/III small subunit: ilvN.
Step 7: (S)-2-Aceto-2-hydroxybutanoate <=> (R)-3-Hydroxy-3-methyl-2-oxopentanoate (R05069, EC 1.1.1.86). Catalysed by ketol-acid reductoisomerase: ilvC.
Step 8: (R)-3-Hydroxy-3-methyl-2-oxopentanoate => (R)-2,3-Dihydroxy-3-methylpentanoate. (R)-2,3-Dihydroxy-3-methylpentanoate + NADP+ <=> (R)-3-Hydroxy-3-methyl-2-oxopentanoate + NADPH + H+ (R05068, EC 1.1.1.86). Catalysed by ketol-acid reductoisomerase: ilvC.
Step 9: (R)-2,3-Dihydroxy-3-methylpentanoate => (S)-3-Methyl-2-oxopentanoic acid. (R)-2,3-Dihydroxy-3-methylpentanoate <=> (S)-3-Methyl-2-oxopentanoic acid + H2O (R05070, EC 4.2.1.9). Catalysed by dihydroxy-acid dehydratase: ilvD.
Step 10: (S)-3-Methyl-2-oxopentanoic acid <=> L-Isoleucine. L-Isoleucine + 2-Oxoglutarate <=> (S)-3-Methyl-2-oxopentanoic acid + L-Glutamate (R02199, EC 2.6.1.42). Catalysed by branched-chain amino acid aminotransferase: RF683_04165.

## Glycolysis, core module involving three-carbon compounds (module M00002, complete in this genome)
Step 1: Glycerone phosphate <=> D-Glyceraldehyde 3-phosphate. D-Glyceraldehyde 3-phosphate <=> Glycerone phosphate (R01015, EC 5.3.1.1). Catalysed by triosephosphate isomerase (TIM): tpiA (RF683_07030).
Step 2: D-Glyceraldehyde 3-phosphate <=> 3-Phospho-D-glyceroyl phosphate. D-Glyceraldehyde 3-phosphate + Orthophosphate + NAD+ <=> 3-Phospho-D-glyceroyl phosphate + NADH + H+ (R01061, EC 1.2.1.12). Catalysed by glyceraldehyde 3-phosphate dehydrogenase (phosphorylating): gap (RF683_02620).
Step 3: 3-Phospho-D-glyceroyl phosphate <=> 3-Phospho-D-glycerate. ATP + 3-Phospho-D-glycerate <=> ADP + 3-Phospho-D-glyceroyl phosphate (R01512, EC 2.7.2.3). Catalysed by phosphoglycerate kinase: RF683_10165.
Step 4: 3-Phospho-D-glycerate <=> 2-Phospho-D-glycerate. 2-Phospho-D-glycerate <=> 3-Phospho-D-glycerate (R01518, EC 5.4.2.12). Catalysed by 2,3-bisphosphoglycerate-independent phosphoglycerate mutase: gpmI (RF683_01870).
Step 5: 2-Phospho-D-glycerate <=> Phosphoenolpyruvate. 2-Phospho-D-glycerate <=> Phosphoenolpyruvate + H2O (R00658, EC 4.2.1.11). Catalysed by enolase 1/2/3: eno (RF683_08060).
Step 6: Phosphoenolpyruvate => Pyruvate. ATP + Pyruvate <=> ADP + Phosphoenolpyruvate (R00200, EC 2.7.1.40). Catalysed by pyruvate kinase: pyk (RF683_00365).

## Pentose phosphate pathway, non-oxidative phase, fructose-6P => ribose-5P (module M00007, complete in this genome)
Step 1: D-Fructose 6-phosphate + D-Glyceraldehyde 3-phosphate <=> D-Erythrose 4-phosphate + D-Xylulose 5-phosphate. Reaction R01067.
Step 2: D-Erythrose 4-phosphate + D-Fructose 6-phosphate <=> Sedoheptulose 7-phosphate + D-Glyceraldehyde 3-phosphate. Sedoheptulose 7-phosphate + D-Glyceraldehyde 3-phosphate <=> D-Erythrose 4-phosphate + D-Fructose 6-phosphate (R08575, EC 2.2.1.2). Catalysed by transaldolase: fsa (RF683_04115).
Step 3: Sedoheptulose 7-phosphate + D-Glyceraldehyde 3-phosphate <=> D-Ribose 5-phosphate + D-Xylulose 5-phosphate. Reaction R01641.
Step 4: D-Xylulose 5-phosphate <=> D-Ribulose 5-phosphate. D-Ribulose 5-phosphate <=> D-Xylulose 5-phosphate (R01529, EC 5.1.3.1). Catalysed by ribulose-phosphate 3-epimerase: rpe (RF683_01960).
Step 5: D-Ribulose 5-phosphate <=> D-Ribose 5-phosphate. D-Ribose 5-phosphate <=> D-Ribulose 5-phosphate (R01056, EC 5.3.1.6). Catalysed by ribose 5-phosphate isomerase B: rpiB (RF683_00010).

## Lysine biosynthesis, DAP aminotransferase pathway, aspartate => lysine (module M00527, partly present)
Step 1: L-Aspartate => 4-Phospho-L-aspartate. Reaction R00480.
Step 2: 4-Phospho-L-aspartate => L-Aspartate 4-semialdehyde. Reaction R02291.
Step 3: L-Aspartate 4-semialdehyde => (2S,4S)-4-Hydroxy-2,3,4,5-tetrahydrodipicolinate. L-Aspartate 4-semialdehyde + Pyruvate <=> (2S,4S)-4-Hydroxy-2,3,4,5-tetrahydrodipicolinate + H2O (R10147, EC 4.3.3.7). Catalysed by 4-hydroxy-tetrahydrodipicolinate synthase: dapA (RF683_06580).
Step 4: (2S,4S)-4-Hydroxy-2,3,4,5-tetrahydrodipicolinate => 2,3,4,5-Tetrahydrodipicolinate. 2,3,4,5-Tetrahydrodipicolinate + NAD+ + H2O <=> (2S,4S)-4-Hydroxy-2,3,4,5-tetrahydrodipicolinate + NADH + H+ (R04198, EC 1.17.1.8). Catalysed by 4-hydroxy-tetrahydrodipicolinate reductase: dapB (RF683_02700). Alternatively: 2,3,4,5-Tetrahydrodipicolinate + NADP+ + H2O <=> (2S,4S)-4-Hydroxy-2,3,4,5-tetrahydrodipicolinate + NADPH + H+ (R04199, EC 1.17.1.8). Catalysed by 4-hydroxy-tetrahydrodipicolinate reductase: dapB.
Step 5: 2,3,4,5-Tetrahydrodipicolinate => LL-2,6-Diaminoheptanedioate. Reaction R07613.
Step 6: LL-2,6-Diaminoheptanedioate <=> meso-2,6-Diaminoheptanedioate (R02735, EC 5.1.1.7). Catalysed by diaminopimelate epimerase: dapF (RF683_02965).
Step 7: meso-2,6-Diaminoheptanedioate => L-Lysine. meso-2,6-Diaminoheptanedioate <=> L-Lysine + CO2 (R00451, EC 4.1.1.20). Catalysed by diaminopimelate decarboxylase: lysA (RF683_05765).

## Formaldehyde assimilation, ribulose monophosphate pathway (module M00345, partly present)
Step 1: D-Ribulose 5-phosphate + Formaldehyde <=> D-arabino-Hex-3-ulose 6-phosphate. Reaction R05338.
Step 2: D-arabino-Hex-3-ulose 6-phosphate <=> D-Fructose 6-phosphate. Reaction R05339.
Step 3: D-Fructose 6-phosphate <=> D-Fructose 1,6-bisphosphate. ATP + D-Fructose 6-phosphate <=> ADP + D-Fructose 1,6-bisphosphate (R00756, EC 2.7.1.11). Catalysed by 6-phosphofructokinase 1: pfkA (RF683_04545).
Step 4: D-Fructose 1,6-bisphosphate <=> D-Glyceraldehyde 3-phosphate. D-Fructose 1,6-bisphosphate <=> Glycerone phosphate + D-Glyceraldehyde 3-phosphate (R01068, EC 4.1.2.13). Catalysed by fructose-bisphosphate aldolase, class II: fbaA (RF683_08520).

## Further reactions
* L-Cystathionine => L-Homocysteine. L-Cystathionine + H2O <=> L-Homocysteine + Ammonia + Pyruvate (R01286, EC 4.4.1.13). Catalysed by cysteine-S-conjugate beta-lyase: RF683_09815.
* L-Homocysteine => L-Methionine. 5-Methyltetrahydrofolate + L-Homocysteine <=> Tetrahydrofolate + L-Methionine (R00946, EC 2.1.1.13). Catalysed by 5-methyltetrahydrofolate--homocysteine methyltransferase: metH (RF683_08480).
* 2-Dehydro-3-deoxy-D-arabino-heptonate 7-phosphate => 3-Dehydroquinate. 2-Dehydro-3-deoxy-D-arabino-heptonate 7-phosphate <=> 3-Dehydroquinate + Orthophosphate (R03083, EC 4.2.3.4). Catalysed by 3-dehydroquinate synthase: aroB (RF683_04650).
* Shikimate 3-phosphate => 5-O-(1-Carboxyvinyl)-3-phosphoshikimate. Phosphoenolpyruvate + Shikimate 3-phosphate <=> Orthophosphate + 5-O-(1-Carboxyvinyl)-3-phosphoshikimate (R03460, EC 2.5.1.19). Catalysed by 3-phosphoshikimate 1-carboxyvinyltransferase: aroA (RF683_08390).
* 5-O-(1-Carboxyvinyl)-3-phosphoshikimate => Chorismate. 5-O-(1-Carboxyvinyl)-3-phosphoshikimate <=> Chorismate + Orthophosphate (R01714, EC 4.2.3.5). Catalysed by chorismate synthase: aroC (RF683_04915).
* L-Threonine => 2-Oxobutanoate. L-Threonine <=> 2-Oxobutanoate + Ammonia (R00996, EC 4.3.1.19). Catalysed by threonine dehydratase: ilvA (RF683_05370).
* L-Methionine => S-Adenosyl-L-methionine. Orthophosphate + Diphosphate + S-Adenosyl-L-methionine <=> ATP + L-Methionine + H2O (R00177, EC 2.5.1.6). Catalysed by S-adenosylmethionine synthetase: metK (RF683_08510).
* 3-Phosphonooxypyruvate <=> O-Phospho-L-serine. O-Phospho-L-serine + 2-Oxoglutarate <=> 3-Phosphonooxypyruvate + L-Glutamate (R04173, EC 2.6.1.52). Catalysed by phosphoserine aminotransferase: serC (RF683_06370).
* Isocitrate => 2-Oxoglutarate. Isocitrate + NADP+ <=> 2-Oxoglutarate + CO2 + NADPH + H+ (R00267, EC 1.1.1.42). Catalysed by isocitrate dehydrogenase: RF683_03490.
* L-Aspartate => L-Asparagine. ATP + L-Aspartate + L-Glutamine + H2O <=> AMP + Diphosphate + L-Asparagine + L-Glutamate (R00578, EC 6.3.5.4). Catalysed by asparagine synthase (glutamine-hydrolysing): asnB (RF683_07690).
* L-Glutamate => L-Glutamine. ATP + L-Glutamate + Ammonia <=> ADP + Orthophosphate + L-Glutamine (R00253, EC 6.3.1.2). Catalysed by glutamine synthetase: RF683_04375.
* Glycine <=> L-Serine. 5,10-Methylenetetrahydrofolate + Glycine + H2O <=> Tetrahydrofolate + L-Serine (R00945, EC 2.1.2.1). Catalysed by glycine hydroxymethyltransferase: glyA (RF683_05505).
* L-Serine => Pyruvate. L-Serine <=> Pyruvate + Ammonia (R00220, EC 4.3.1.19). Catalysed by threonine dehydratase: ilvA.
* L-Leucine <=> 4-Methyl-2-oxopentanoate. L-Leucine + 2-Oxoglutarate <=> 4-Methyl-2-oxopentanoate + L-Glutamate (R01090, EC 2.6.1.42). Catalysed by branched-chain amino acid aminotransferase: RF683_04165.

## Modules complete in this genome
* Valine/isoleucine biosynthesis, pyruvate => valine / 2-oxobutanoate => isoleucine (M00019)
* Citrate cycle, first carbon oxidation, oxaloacetate => 2-oxoglutarate (M00010)
* Glycolysis, core module involving three-carbon compounds (M00002)
* Pentose phosphate pathway, non-oxidative phase, fructose-6P => ribose-5P (M00007)
* Isoleucine biosynthesis, threonine => 2-oxobutanoate => isoleucine (M00570)
